One subsystem of Path2Models BMID000000141568, a genome-scale metabolic model of Gluconacetobacter diazotrophicus (strain ATCC 49037 / DSM 5601 / PAl5): 9 reactions and 10 genes.
The model assigns no subsystems; reactions are grouped by the KEGG pathway of their KEGG reaction, so a group may be only a fragment of its pathway. Arrows are two-way because the pipeline did not curate directions.

1. 4-carboxymethylenebut-2-en-4-olide lactonohydrolase, EC 3.1.1.45
   H2O + trans-dienelactone <=> H(+) + maleylacetate  (intracellular)
   Genes: GDI_2054 or GDI_3255 or MetaCyc_GJPS_2091_MONOMER or MetaCyc_GJPS_3314_MONOMER

2. 4-Carboxymethylenebut-2-en-4-olide lactonohydrolase, EC 3.1.1.45
   H2O + 4-carboxylatomethylenebut-2-en-4-olide <=> H(+) + maleylacetate  (intracellular)
   Genes: GDI_2054 or GDI_3255 or MetaCyc_GJPS_2091_MONOMER or MetaCyc_GJPS_3314_MONOMER

3. Chloroacetic acid halidohydrolase, EC 3.8.1.10, 3.8.1.2, 3.8.1.3, 3.8.1.9
   H(+) + glycolate + Cl(-) <=> chloroacetate + H2O  (intracellular)
   Genes: GDI_1890 or GDI_0459 or MetaCyc_GJPS_874_MONOMER or MetaCyc_GJPS_1515_MONOMER

4. 4-carboxymethylenebut-2-en-4-olide lactonohydrolase, EC 3.1.1.45
   H2O + 2,5-dichloro-trans-dienelactone <=> H(+) + 2,5-dichloro-4-oxohex-2-enedioate(2-)  (intracellular)
   Genes: GDI_2054 or GDI_3255

5. R05511, EC 3.1.1.45
   H2O + cis-2-chloro-4-carboxylatomethylenebut-2-en-1,4-olide <=> H(+) + 2-chloromaleylacetate  (intracellular)
   Genes: GDI_2054 or GDI_3255

6. Protoanemonin lactonohydrolase, EC 3.1.1.45
   H2O + protoanemonin <=> H(+) + cis-Acetylacrylate  (intracellular)
   Genes: GDI_2054 or GDI_3255

7. 2,3,5-trichlorodienelactone lactonohydrolase, EC 3.1.1.45
   H2O + 2,3,5-Trichlorodienelactone <=> H(+) + 2,3,5-trichloromaleylacetic acid  (intracellular)
   Genes: GDI_2054 or GDI_3255

8. benzene,NADH:oxygene 1,2-oxidoreductase, EC 1.14.12.3
   H(+) + NADH(2-) + benzene + dioxygen <=> cis-1,2-dihydrobenzene-1,2-diol + NAD(+)  (intracellular)
   Genes: MetaCyc_GJPS_2722_MONOMER

9. cis-1,2-dihydrobenzene-1,2-diol:NAD+ oxidoreductase, EC 1.3.1.19
   H(+) + NADH(2-) + catechol <=> cis-1,2-dihydrobenzene-1,2-diol + NAD(+)  (intracellular)
   Genes: MetaCyc_GJPS_3815_MONOMER

Genes: GDI_2054, GDI_3255, MetaCyc_GJPS_2091_MONOMER, MetaCyc_GJPS_3314_MONOMER, GDI_1890, GDI_0459, MetaCyc_GJPS_874_MONOMER, MetaCyc_GJPS_1515_MONOMER, MetaCyc_GJPS_2722_MONOMER, MetaCyc_GJPS_3815_MONOMER

Subsystem: Chlorocyclohexane and chlorobenzene degradation